Pathway: Metabolic pathways - Saccharolobus islandicus Y.N.15.51 (part 1 of 5)
KEGG pathway sin01100
Organism: Saccharolobus islandicus Y.N.15.51 (Prokaryotes > Archaea > Thermoproteota > Saccharolobus)
The steps and any description are KEGG's general ones. This genome's genes are matched to them by orthology.
Class: Pathway map

## Citrate cycle (TCA cycle, Krebs cycle) (module M00009, complete in this genome)
(1) Acetyl-CoA + Oxaloacetate <=> Citrate. Citrate + CoA <=> Acetyl-CoA + H2O + Oxaloacetate (R00351, EC 2.3.3.1). Catalysed by citrate synthase: YN1551_3088.
(2) Citrate <=> Isocitrate. Citrate <=> cis-Aconitate + H2O (R01325, EC 4.2.1.3). Catalysed by aconitate hydratase: YN1551_1731, YN1551_2083. Then: Isocitrate <=> cis-Aconitate + H2O (R01900, EC 4.2.1.3). Catalysed by aconitate hydratase: YN1551_1731, YN1551_2083. Alternatively: Citrate <=> Isocitrate (R01324, EC 4.2.1.3). Catalysed by aconitate hydratase: YN1551_1731, YN1551_2083.
(3) Isocitrate <=> 2-Oxoglutarate. Isocitrate + NADP+ <=> Oxalosuccinate + NADPH + H+ (R01899, EC 1.1.1.42). Catalysed by isocitrate dehydrogenase: YN1551_3171. Then: Oxalosuccinate <=> 2-Oxoglutarate + CO2 (R00268, EC 1.1.1.42). Catalysed by isocitrate dehydrogenase: YN1551_3171. Alternatively: Isocitrate + NADP+ <=> 2-Oxoglutarate + CO2 + NADPH + H+ (R00267, EC 1.1.1.42). Catalysed by isocitrate dehydrogenase: YN1551_3171.
(4) 2-Oxoglutarate + Enzyme N6-(lipoyl)lysine => [Dihydrolipoyllysine-residue succinyltransferase] S-succinyldihydrolipoyllysine. Reaction R00621 then R03316 or R01700. No gene is listed for this step.
(5) [Dihydrolipoyllysine-residue succinyltransferase] S-succinyldihydrolipoyllysine => Succinyl-CoA + Enzyme N6-(dihydrolipoyl)lysine. Reaction R02570. No gene is listed for this step.
(6) Enzyme N6-(dihydrolipoyl)lysine <=> Enzyme N6-(lipoyl)lysine. Enzyme N6-(dihydrolipoyl)lysine + NAD+ <=> Enzyme N6-(lipoyl)lysine + NADH + H+ (R07618, EC 1.8.1.4). Catalysed by dihydrolipoyl dehydrogenase: YN1551_1757, YN1551_2049, YN1551_3112.
* Alternative to steps 4-5: 2-Oxoglutarate <=> Succinyl-CoA. 2 Reduced ferredoxin + Succinyl-CoA + CO2 + 2 H+ <=> 2 Oxidized ferredoxin + 2-Oxoglutarate + CoA (R01197, EC 1.2.7.11, 1.2.7.3). Catalysed by 2-oxoglutarate/2-oxoacid ferredoxin oxidoreductase subunit alpha: YN1551_0267; 2-oxoglutarate/2-oxoacid ferredoxin oxidoreductase subunit beta: YN1551_0268.
(7) Succinyl-CoA <=> Succinate. ATP + Succinate + CoA <=> ADP + Orthophosphate + Succinyl-CoA (R00405, EC 6.2.1.5). Catalysed by succinyl-CoA synthetase alpha subunit: YN1551_2883; succinyl-CoA synthetase beta subunit: YN1551_2884.
(8) Succinate <=> Fumarate. Quinone + Succinate <=> Hydroquinone + Fumarate (R02164, EC 1.3.5.1). Catalysed by succinate dehydrogenase flavoprotein subunit: YN1551_2759; succinate dehydrogenase iron-sulfur subunit: YN1551_2760; succinate dehydrogenase cytochrome b subunit: YN1551_2761; succinate dehydrogenase subunit D: YN1551_2762.
(9) Fumarate <=> (S)-Malate. (S)-Malate <=> Fumarate + H2O (R01082, EC 4.2.1.2). Catalysed by fumarate hydratase, class II: YN1551_1709.
(10) (S)-Malate <=> Oxaloacetate. (S)-Malate + NAD+ <=> Oxaloacetate + NADH + H+ (R00342, EC 1.1.1.37). Catalysed by malate dehydrogenase: YN1551_3092.

## Gluconeogenesis, oxaloacetate => fructose-6P (module M00003, complete in this genome)
(1) Oxaloacetate <=> Phosphoenolpyruvate. GTP + Oxaloacetate <=> GDP + Phosphoenolpyruvate + CO2 (R00431, EC 4.1.1.32). Catalysed by phosphoenolpyruvate carboxykinase (GTP): YN1551_2639. Alternatively: ITP + Oxaloacetate <=> IDP + Phosphoenolpyruvate + CO2 (R00726, EC 4.1.1.32). Catalysed by phosphoenolpyruvate carboxykinase (GTP): YN1551_2639.
(2) Phosphoenolpyruvate <=> 2-Phospho-D-glycerate. 2-Phospho-D-glycerate <=> Phosphoenolpyruvate + H2O (R00658, EC 4.2.1.11). Catalysed by enolase 1/2/3: YN1551_1555.
(3) 2-Phospho-D-glycerate <=> 3-Phospho-D-glycerate (R01518, EC 5.4.2.11, 5.4.2.12). Catalysed by 2,3-bisphosphoglycerate-dependent phosphoglycerate mutase: YN1551_0053; 2,3-bisphosphoglycerate-independent phosphoglycerate mutase: YN1551_1123.
(4) 3-Phospho-D-glycerate <=> 3-Phospho-D-glyceroyl phosphate. ATP + 3-Phospho-D-glycerate <=> ADP + 3-Phospho-D-glyceroyl phosphate (R01512, EC 2.7.2.3). Catalysed by phosphoglycerate kinase: YN1551_1252.
(5) 3-Phospho-D-glyceroyl phosphate <=> D-Glyceraldehyde 3-phosphate. D-Glyceraldehyde 3-phosphate + Orthophosphate + NAD+ <=> 3-Phospho-D-glyceroyl phosphate + NADH + H+ (R01061, EC 1.2.1.59). Catalysed by glyceraldehyde-3-phosphate dehydrogenase (NAD(P)+) (phosphorylating): YN1551_1251. Alternatively: D-Glyceraldehyde 3-phosphate + Orthophosphate + NADP+ <=> 3-Phospho-D-glyceroyl phosphate + NADPH + H+ (R01063, EC 1.2.1.59). Catalysed by glyceraldehyde-3-phosphate dehydrogenase (NAD(P)+) (phosphorylating): YN1551_1251.
(6) D-Glyceraldehyde 3-phosphate <=> Glycerone phosphate (R01015, EC 5.3.1.1). Catalysed by triosephosphate isomerase (TIM): YN1551_3085.
(7) Glycerone phosphate + D-Glyceraldehyde 3-phosphate <=> D-Fructose 1,6-bisphosphate. D-Fructose 1,6-bisphosphate <=> Glycerone phosphate + D-Glyceraldehyde 3-phosphate (R01068, EC 4.1.2.13). Catalysed by fructose 1,6-bisphosphate aldolase/phosphatase: YN1551_0991; fructose-bisphosphate aldolase, class I: YN1551_0651.
(8) D-Fructose 1,6-bisphosphate <=> D-Fructose 6-phosphate. D-Fructose 1,6-bisphosphate + H2O <=> D-Fructose 6-phosphate + Orthophosphate (R00762, EC 3.1.3.11). Catalysed by fructose 1,6-bisphosphate aldolase/phosphatase: YN1551_0991.

## Deoxyribonucleotide biosynthesis, ADP/GDP/CDP/UDP => dATP/dGTP/dCTP/dUTP (module M00053, complete in this genome)
(1) ADP <=> dADP. dADP + Thioredoxin disulfide + H2O <=> Thioredoxin + ADP (R02017, EC 1.17.4.1). Catalysed by ribonucleoside-diphosphate reductase alpha chain: YN1551_1570; ribonucleoside-diphosphate reductase beta chain: YN1551_2898.
(2) dADP <=> dATP. ATP + dADP <=> ADP + dATP (R01137, EC 2.7.4.6). Catalysed by nucleoside-diphosphate kinase: YN1551_0936.
(3) New starting compound: GDP <=> dGDP. dGDP + Thioredoxin disulfide + H2O <=> GDP + Thioredoxin (R02019, EC 1.17.4.1). Catalysed by ribonucleoside-diphosphate reductase alpha chain: YN1551_1570; ribonucleoside-diphosphate reductase beta chain: YN1551_2898.
(4) dGDP <=> dGTP. ATP + dGDP <=> ADP + dGTP (R01857, EC 2.7.4.6). Catalysed by nucleoside-diphosphate kinase: YN1551_0936.
(5) New starting compound: CDP <=> dCDP. dCDP + Thioredoxin disulfide + H2O <=> Thioredoxin + CDP (R02024, EC 1.17.4.1). Catalysed by ribonucleoside-diphosphate reductase alpha chain: YN1551_1570; ribonucleoside-diphosphate reductase beta chain: YN1551_2898.
(6) dCDP <=> dCTP. ATP + dCDP <=> ADP + dCTP (R02326, EC 2.7.4.6). Catalysed by nucleoside-diphosphate kinase: YN1551_0936.
(7) New starting compound: UDP <=> dUDP. dUDP + Thioredoxin disulfide + H2O <=> Thioredoxin + UDP (R02018, EC 1.17.4.1). Catalysed by ribonucleoside-diphosphate reductase alpha chain: YN1551_1570; ribonucleoside-diphosphate reductase beta chain: YN1551_2898.
(8) dUDP <=> dUTP. ATP + dUDP <=> ADP + dUTP (R02331, EC 2.7.4.6). Catalysed by nucleoside-diphosphate kinase: YN1551_0936.

## Semi-phosphorylative Entner-Doudoroff pathway, gluconate/galactonate => glycerate-3P (module M00633, complete in this genome)
(1) D-Gluconic acid <=> 2-Dehydro-3-deoxy-D-gluconate. D-Gluconic acid <=> 2-Dehydro-3-deoxy-D-gluconate + H2O (R01538, EC 4.2.1.140). Catalysed by gluconate/galactonate dehydratase: YN1551_0627, YN1551_3011.
(2) 2-Dehydro-3-deoxy-D-gluconate <=> 2-Dehydro-3-deoxy-6-phospho-D-gluconate. ATP + 2-Dehydro-3-deoxy-D-gluconate <=> ADP + 2-Dehydro-3-deoxy-6-phospho-D-gluconate (R01541, EC 2.7.1.178). Catalysed by 2-dehydro-3-deoxyglucono/galactono-kinase: YN1551_0625.
(3) 2-Dehydro-3-deoxy-6-phospho-D-gluconate <=> D-Glyceraldehyde 3-phosphate + Pyruvate (R05605, EC 4.1.2.55). Catalysed by 2-dehydro-3-deoxy-phosphogluconate/2-dehydro-3-deoxy-6-phosphogalactonate aldolase: YN1551_0626.
(4) New starting compound: D-Galactonate <=> 2-Dehydro-3-deoxy-D-galactonate. D-Galactonate <=> 2-Dehydro-3-deoxy-D-galactonate + H2O (R03033, EC 4.2.1.140, 4.2.1.6). Catalysed by galactonate dehydratase: YN1551_2100; gluconate/galactonate dehydratase: YN1551_0627, YN1551_3011.
(5) 2-Dehydro-3-deoxy-D-galactonate <=> 2-Dehydro-3-deoxy-6-phospho-D-galactonate. ATP + 2-Dehydro-3-deoxy-D-galactonate <=> ADP + 2-Dehydro-3-deoxy-6-phospho-D-galactonate (R03387, EC 2.7.1.178). Catalysed by 2-dehydro-3-deoxyglucono/galactono-kinase: YN1551_0625.
(6) 2-Dehydro-3-deoxy-6-phospho-D-galactonate <=> D-Glyceraldehyde 3-phosphate. 2-Dehydro-3-deoxy-6-phospho-D-galactonate <=> Pyruvate + D-Glyceraldehyde 3-phosphate (R01064, EC 4.1.2.55). Catalysed by 2-dehydro-3-deoxy-phosphogluconate/2-dehydro-3-deoxy-6-phosphogalactonate aldolase: YN1551_0626.
(7) D-Glyceraldehyde 3-phosphate <=> 3-Phospho-D-glycerate. D-Glyceraldehyde 3-phosphate + NADP+ + H2O <=> 3-Phospho-D-glycerate + NADPH + H+ (R01058, EC 1.2.1.90). Catalysed by glyceraldehyde-3-phosphate dehydrogenase [NAD(P)+]: YN1551_0624. Alternatively: D-Glyceraldehyde 3-phosphate + NAD+ + H2O <=> 3-Phospho-D-glycerate + NADH + H+ (R10860, EC 1.2.1.90). Catalysed by glyceraldehyde-3-phosphate dehydrogenase [NAD(P)+]: YN1551_0624.

## Shikimate pathway, phosphoenolpyruvate + erythrose-4P => chorismate (module M00022, complete in this genome)
(1) Phosphoenolpyruvate + D-Erythrose 4-phosphate <=> 2-Dehydro-3-deoxy-D-arabino-heptonate 7-phosphate. Phosphoenolpyruvate + D-Erythrose 4-phosphate + H2O <=> 2-Dehydro-3-deoxy-D-arabino-heptonate 7-phosphate + Orthophosphate (R01826, EC 2.5.1.54). Catalysed by 3-deoxy-7-phosphoheptulonate synthase: YN1551_1010.
(2) 2-Dehydro-3-deoxy-D-arabino-heptonate 7-phosphate <=> 3-Dehydroquinate. 2-Dehydro-3-deoxy-D-arabino-heptonate 7-phosphate <=> 3-Dehydroquinate + Orthophosphate (R03083, EC 4.2.3.4). Catalysed by 3-dehydroquinate synthase: YN1551_1011.
(3) 3-Dehydroquinate <=> 3-Dehydroshikimate. 3-Dehydroquinate <=> 3-Dehydroshikimate + H2O (R03084, EC 4.2.1.10). Catalysed by 3-dehydroquinate dehydratase I: YN1551_1016.
(4) 3-Dehydroshikimate <=> Shikimate. Shikimate + NADP+ <=> 3-Dehydroshikimate + NADPH + H+ (R02413, EC 1.1.1.25). Catalysed by shikimate dehydrogenase: YN1551_1012.
(5) Shikimate <=> Shikimate 3-phosphate. ATP + Shikimate <=> ADP + Shikimate 3-phosphate (R02412, EC 2.7.1.71). Catalysed by shikimate kinase: YN1551_1014.
(6) Shikimate 3-phosphate <=> 5-O-(1-Carboxyvinyl)-3-phosphoshikimate. Phosphoenolpyruvate + Shikimate 3-phosphate <=> Orthophosphate + 5-O-(1-Carboxyvinyl)-3-phosphoshikimate (R03460, EC 2.5.1.19). Catalysed by 3-phosphoshikimate 1-carboxyvinyltransferase: YN1551_1015.
(7) 5-O-(1-Carboxyvinyl)-3-phosphoshikimate <=> Chorismate. 5-O-(1-Carboxyvinyl)-3-phosphoshikimate <=> Chorismate + Orthophosphate (R01714, EC 4.2.3.5). Catalysed by chorismate synthase: YN1551_1013.

## C5 isoprenoid biosynthesis, mevalonate pathway (module M00095, complete in this genome)
(1) Acetyl-CoA <=> Acetoacetyl-CoA. 2 Acetyl-CoA <=> CoA + Acetoacetyl-CoA (R00238, EC 2.3.1.16, 2.3.1.9). Catalysed by acetyl-CoA C-acetyltransferase: YN1551_0321, YN1551_1246, YN1551_1856, YN1551_1857, YN1551_2034, YN1551_2779, YN1551_2980, YN1551_3050; acetyl-CoA acyltransferase: YN1551_2896.
(2) Acetoacetyl-CoA + Acetyl-CoA <=> (S)-3-Hydroxy-3-methylglutaryl-CoA. (S)-3-Hydroxy-3-methylglutaryl-CoA + CoA <=> Acetyl-CoA + H2O + Acetoacetyl-CoA (R01978, EC 2.3.3.10). Catalysed by hydroxymethylglutaryl-CoA synthase: YN1551_1245.
(3) (S)-3-Hydroxy-3-methylglutaryl-CoA <=> (R)-Mevalonate. (R)-Mevalonate + CoA + 2 NADP+ <=> (S)-3-Hydroxy-3-methylglutaryl-CoA + 2 NADPH + 2 H+ (R02082, EC 1.1.1.34). Catalysed by hydroxymethylglutaryl-CoA reductase (NADPH): YN1551_1248.
(4) (R)-Mevalonate <=> (R)-5-Phosphomevalonate. ATP + (R)-Mevalonate <=> ADP + (R)-5-Phosphomevalonate (R02245, EC 2.7.1.36). Catalysed by mevalonate kinase: YN1551_1087.
(5) (R)-5-Phosphomevalonate <=> (R)-5-Diphosphomevalonate. ATP + (R)-5-Phosphomevalonate <=> ADP + (R)-5-Diphosphomevalonate (R03245, EC 2.7.4.2). Catalysed by phosphomevalonate kinase: YN1551_0396.
(6) (R)-5-Diphosphomevalonate <=> Isopentenyl diphosphate. ATP + (R)-5-Diphosphomevalonate <=> ADP + Orthophosphate + Isopentenyl diphosphate + CO2 (R01121, EC 4.1.1.33). Catalysed by diphosphomevalonate decarboxylase: YN1551_0397.
(7) Isopentenyl diphosphate <=> Dimethylallyl diphosphate (R01123, EC 5.3.3.2). Catalysed by isopentenyl-diphosphate Delta-isomerase: YN1551_0736.

## Tryptophan biosynthesis, chorismate => tryptophan (module M00023, complete in this genome)
(1) Chorismate <=> Anthranilate. Chorismate + Ammonia <=> Anthranilate + Pyruvate + H2O (R00985, EC 4.1.3.27). Catalysed by anthranilate synthase component I: YN1551_1535; anthranilate synthase component II: YN1551_1536. Alternatively: Chorismate + L-Glutamine <=> Anthranilate + Pyruvate + L-Glutamate (R00986, EC 4.1.3.27). Catalysed by anthranilate synthase component I: YN1551_1535; anthranilate synthase component II: YN1551_1536.
(2) Anthranilate <=> N-(5-Phospho-D-ribosyl)anthranilate. N-(5-Phospho-D-ribosyl)anthranilate + Diphosphate <=> Anthranilate + 5-Phospho-alpha-D-ribose 1-diphosphate (R01073, EC 2.4.2.18). Catalysed by anthranilate phosphoribosyltransferase: YN1551_1533.
(3) N-(5-Phospho-D-ribosyl)anthranilate <=> 1-(2-Carboxyphenylamino)-1-deoxy-D-ribulose 5-phosphate (R03509, EC 5.3.1.24). Catalysed by phosphoribosylanthranilate isomerase: YN1551_1534.
(4) 1-(2-Carboxyphenylamino)-1-deoxy-D-ribulose 5-phosphate <=> Indoleglycerol phosphate. 1-(2-Carboxyphenylamino)-1-deoxy-D-ribulose 5-phosphate <=> Indoleglycerol phosphate + CO2 + H2O (R03508, EC 4.1.1.48). Catalysed by indole-3-glycerol phosphate synthase: YN1551_1537.
(5) Indoleglycerol phosphate <=> L-Tryptophan. L-Serine + Indoleglycerol phosphate <=> L-Tryptophan + D-Glyceraldehyde 3-phosphate + H2O (R02722, EC 4.2.1.20). Catalysed by tryptophan synthase alpha chain: YN1551_1532; tryptophan synthase beta chain: YN1551_1531, YN1551_1779.

## De novo pyrimidine biosynthesis, glutamine (+ PRPP) => UMP (module M00051, complete in this genome)
(1) L-Glutamine <=> Carbamoyl phosphate. 2 ATP + L-Glutamine + HCO3- + H2O <=> 2 ADP + Orthophosphate + L-Glutamate + Carbamoyl phosphate (R00575, EC 6.3.5.5). Catalysed by carbamoyl-phosphate synthase large subunit: YN1551_1339; carbamoyl-phosphate synthase small subunit: YN1551_1338.
(2) Carbamoyl phosphate <=> N-Carbamoyl-L-aspartate. Carbamoyl phosphate + L-Aspartate <=> Orthophosphate + N-Carbamoyl-L-aspartate (R01397, EC 2.1.3.2). Catalysed by aspartate carbamoyltransferase catalytic subunit: YN1551_1314; aspartate carbamoyltransferase regulatory subunit: YN1551_1313.
(3) N-Carbamoyl-L-aspartate <=> (S)-Dihydroorotate. (S)-Dihydroorotate + H2O <=> N-Carbamoyl-L-aspartate (R01993, EC 3.5.2.3). Catalysed by dihydroorotase: YN1551_1311.
(4) (S)-Dihydroorotate <=> Orotate. (S)-Dihydroorotate + Fumarate <=> Orotate + Succinate (R01867, EC 1.3.98.1). Catalysed by dihydroorotate dehydrogenase (fumarate): YN1551_1310.
(5) Orotate + 5-Phospho-alpha-D-ribose 1-diphosphate <=> Orotidine 5'-phosphate. Orotidine 5'-phosphate + Diphosphate <=> Orotate + 5-Phospho-alpha-D-ribose 1-diphosphate (R01870, EC 2.4.2.10). Catalysed by orotate phosphoribosyltransferase: YN1551_1315.
(6) Orotidine 5'-phosphate <=> UMP. Orotidine 5'-phosphate <=> UMP + CO2 (R00965, EC 4.1.1.23). Catalysed by orotidine-5'-phosphate decarboxylase: YN1551_1316.

## Glyoxylate cycle (module M00012, complete in this genome)
(1) Acetyl-CoA + Oxaloacetate <=> Citrate. Reaction R00351 (YN1551_3088), as in step 1 of module M00009.
(2) Citrate <=> cis-Aconitate. Reaction R01325 (YN1551_1731, YN1551_2083), as in step 2 of module M00009.
(3) cis-Aconitate <=> Isocitrate. Reaction R01900 (YN1551_1731, YN1551_2083), as in step 2 of module M00009.
(4) Isocitrate <=> Glyoxylate. Isocitrate <=> Succinate + Glyoxylate (R00479, EC 4.1.3.1). Catalysed by isocitrate/methylisocitrate lyase: YN1551_2349.
(5) Acetyl-CoA + Glyoxylate <=> (S)-Malate. (S)-Malate + CoA <=> Acetyl-CoA + H2O + Glyoxylate (R00472, EC 2.3.3.9). Catalysed by malate synthase: YN1551_2350.
(6) (S)-Malate <=> Oxaloacetate. Reaction R00342 (YN1551_3092), as in step 10 of module M00009.

## Threonine biosynthesis, aspartate => homoserine => threonine (module M00018, complete in this genome)
(1) L-Aspartate <=> 4-Phospho-L-aspartate. ATP + L-Aspartate <=> ADP + 4-Phospho-L-aspartate (R00480, EC 2.7.2.4). Catalysed by aspartate kinase: YN1551_1522.
(2) 4-Phospho-L-aspartate <=> L-Aspartate 4-semialdehyde. L-Aspartate 4-semialdehyde + Orthophosphate + NADP+ <=> 4-Phospho-L-aspartate + NADPH + H+ (R02291, EC 1.2.1.11). Catalysed by aspartate-semialdehyde dehydrogenase: YN1551_1521.
(3) L-Aspartate 4-semialdehyde <=> L-Homoserine. L-Homoserine + NAD+ <=> L-Aspartate 4-semialdehyde + NADH + H+ (R01773, EC 1.1.1.3). Catalysed by homoserine dehydrogenase: YN1551_1353. Alternatively: L-Homoserine + NADP+ <=> L-Aspartate 4-semialdehyde + NADPH + H+ (R01775, EC 1.1.1.3). Catalysed by homoserine dehydrogenase: YN1551_1353.
(4) L-Homoserine <=> O-Phospho-L-homoserine. ATP + L-Homoserine <=> ADP + O-Phospho-L-homoserine (R01771, EC 2.7.1.39). Catalysed by homoserine kinase: YN1551_2770.
(5) O-Phospho-L-homoserine <=> L-Threonine. O-Phospho-L-homoserine + H2O <=> L-Threonine + Orthophosphate (R01466, EC 4.2.3.1). Catalysed by threonine synthase: YN1551_1198, YN1551_1523.

## Lycopene biosynthesis, geranylgeranyl-PP => lycopene (module M00097, complete in this genome)
(1) Geranylgeranyl diphosphate <=> Prephytoene diphosphate. 2 Geranylgeranyl diphosphate <=> Diphosphate + Prephytoene diphosphate (R02065, EC 2.5.1.32). Catalysed by 15-cis-phytoene synthase: YN1551_0908.
(2) Prephytoene diphosphate <=> 15-cis-Phytoene. Prephytoene diphosphate <=> Diphosphate + 15-cis-Phytoene (R04218, EC 2.5.1.32). Catalysed by 15-cis-phytoene synthase: YN1551_0908.
(3) 15-cis-Phytoene <=> 15,9'-dicis-Phytofluene. Reaction R09653. No gene is listed for this step.
(4) 15,9'-dicis-Phytofluene <=> 9,15,9'-tricis-zeta-Carotene. Reaction R09654. No gene is listed for this step.
(5) 9,15,9'-tricis-zeta-Carotene <=> 9,9'-dicis-zeta-Carotene. Reaction R09655. No gene is listed for this step.
(6) 9,9'-dicis-zeta-Carotene <=> 7,9,9'-tricis-Neurosporene. Reaction R09656. No gene is listed for this step.
(7) 7,9,9'-tricis-Neurosporene <=> 7,9,7',9'-tetracis-Lycopene. Reaction R09658. No gene is listed for this step.
(8) 7,9,7',9'-tetracis-Lycopene <=> Lycopene. Reaction R07512. No gene is listed for this step.
(9) From the product of step 2: 15-cis-Phytoene <=> all-trans-Phytofluene. 15-cis-Phytoene + Acceptor <=> all-trans-Phytofluene + Reduced acceptor (R09692, EC 1.3.99.28, 1.3.99.29, 1.3.99.31). Catalysed by phytoene desaturase: YN1551_0910.
(10) all-trans-Phytofluene <=> all-trans-zeta-Carotene. all-trans-Phytofluene + Acceptor <=> all-trans-zeta-Carotene + Reduced acceptor (R04787, EC 1.3.99.28, 1.3.99.29, 1.3.99.31). Catalysed by phytoene desaturase: YN1551_0910.
(11) all-trans-zeta-Carotene <=> all-trans-Neurosporene. all-trans-zeta-Carotene + Reduced acceptor + Oxygen <=> all-trans-Neurosporene + 2 H2O + Acceptor (R04798, EC 1.3.99.26, 1.3.99.28, 1.3.99.31). Catalysed by phytoene desaturase: YN1551_0910.
(12) all-trans-Neurosporene <=> Lycopene. all-trans-Neurosporene + Reduced acceptor + Oxygen <=> Lycopene + Acceptor + 2 H2O (R04800, EC 1.3.99.26, 1.3.99.31). Catalysed by phytoene desaturase: YN1551_0910.

## Lysine biosynthesis, mediated by LysW, 2-aminoadipate => lysine (module M00031, complete in this genome)
(1) L-2-Aminoadipate <=> LysW-gamma-L-alpha-aminoadipate. L-2-Aminoadipate + alpha-Aminoadipate carrier protein LysW + ATP <=> LysW-gamma-L-alpha-aminoadipate + ADP + Orthophosphate (R09775, EC 6.3.2.43). Catalysed by [lysine-biosynthesis-protein LysW]---L-2-aminoadipate ligase: YN1551_0815.
(2) LysW-gamma-L-alpha-aminoadipate <=> LysW-gamma-L-alpha-aminoadipyl 6-phosphate. LysW-gamma-L-alpha-aminoadipate + ATP <=> LysW-gamma-L-alpha-aminoadipyl 6-phosphate + ADP (R09776, EC 2.7.2.17). Catalysed by [amino group carrier protein]-L-2-aminoadipate/L-glutamate 6-kinase: YN1551_0812.
(3) LysW-gamma-L-alpha-aminoadipyl 6-phosphate <=> LysW-gamma-L-alpha-aminoadipate 6-semialdehyde. LysW-gamma-L-alpha-aminoadipyl 6-phosphate + NADPH + H+ <=> LysW-gamma-L-alpha-aminoadipate 6-semialdehyde + NADP+ + Orthophosphate (R09777, EC 1.2.1.103). Catalysed by [amino group carrier protein]-6-phospho-L-2-aminoadipate/5-phospho-L-glutamate reductase: YN1551_0811.
(4) LysW-gamma-L-alpha-aminoadipate 6-semialdehyde <=> LysW-gamma-L-lysine. LysW-gamma-L-alpha-aminoadipate 6-semialdehyde + L-Glutamate <=> LysW-gamma-L-lysine + 2-Oxoglutarate (R09778, EC 2.6.1.118). Catalysed by [amino-group carrier protein]-gamma-(L-lysyl/L-ornithyl)-L-glutamate aminotransferase: YN1551_0816.
(5) LysW-gamma-L-lysine <=> L-Lysine. LysW-gamma-L-lysine + H2O <=> L-Lysine + alpha-Aminoadipate carrier protein LysW (R09779, EC 3.5.1.130). Catalysed by [amino group carrier protein]-lysine/ornithine hydrolase: YN1551_0817.

## Pyrimidine ribonucleotide biosynthesis, UMP => UDP/UTP,CDP/CTP (module M00052, complete in this genome)
(1) UMP <=> UDP. ATP + UMP <=> ADP + UDP (R00158, EC 2.7.4.22). Catalysed by uridylate kinase: YN1551_1616.
(2) UDP <=> UTP. ATP + UDP <=> ADP + UTP (R00156, EC 2.7.4.6). Catalysed by nucleoside-diphosphate kinase: YN1551_0936.
(3) UTP <=> CTP. ATP + UTP + Ammonia <=> ADP + Orthophosphate + CTP (R00571, EC 6.3.4.2). Catalysed by CTP synthase: YN1551_0864. Alternatively: ATP + UTP + L-Glutamine + H2O <=> ADP + Orthophosphate + CTP + L-Glutamate (R00573, EC 6.3.4.2). Catalysed by CTP synthase: YN1551_0864.
(4) CTP <=> CDP. ATP + CDP <=> ADP + CTP (R00570, EC 2.7.4.6). Catalysed by nucleoside-diphosphate kinase: YN1551_0936.

## Non-phosphorylative Entner-Doudoroff pathway, gluconate/galactonate => glycerate (module M00309, complete in this genome)
(1) D-Gluconic acid <=> 2-Dehydro-3-deoxy-D-gluconate. Reaction R01538 (YN1551_0627, YN1551_3011), as in step 1 of module M00633.
(2) 2-Dehydro-3-deoxy-D-gluconate <=> D-Glyceraldehyde + Pyruvate (R08570, EC 4.1.2.55). Catalysed by 2-dehydro-3-deoxy-phosphogluconate/2-dehydro-3-deoxy-6-phosphogalactonate aldolase: YN1551_0626.
(3) New starting compound: D-Galactonate <=> 2-Dehydro-3-deoxy-D-galactonate. Reaction R03033 (YN1551_2100, YN1551_0627, YN1551_3011), as in step 4 of module M00633.
(4) 2-Dehydro-3-deoxy-D-galactonate <=> D-Glyceraldehyde + Pyruvate. 2-Dehydro-3-deoxy-D-galactonate <=> Pyruvate + D-Glyceraldehyde (R10616, EC 4.1.2.55). Catalysed by 2-dehydro-3-deoxy-phosphogluconate/2-dehydro-3-deoxy-6-phosphogalactonate aldolase: YN1551_0626.
(5) D-Glyceraldehyde <=> D-Glycerate. D-Glyceraldehyde + H2O + Acceptor <=> D-Glycerate + Reduced acceptor (R10324, EC 1.2.99.8). Catalysed by glyceraldehyde dehydrogenase large subunit: YN1551_3036; glyceraldehyde dehydrogenase medium subunit: YN1551_3038; glyceraldehyde dehydrogenase small subunit: YN1551_3037.

## Ornithine biosynthesis, mediated by LysW, glutamate => ornithine (module M00763, complete in this genome)
(1) L-Glutamate <=> LysW-L-glutamate. L-Glutamate + alpha-Aminoadipate carrier protein LysW + ATP <=> LysW-L-glutamate + ADP + Orthophosphate (R10929, EC 6.3.2.60). Catalysed by glutamate---[amino group carrier protein] ligase: YN1551_1340.
(2) LysW-L-glutamate <=> LysW-L-glutamyl 5-phosphate. LysW-L-glutamate + ATP <=> LysW-L-glutamyl 5-phosphate + ADP (R10930, EC 2.7.2.19). Catalysed by [amino group carrier protein]-L-2-aminoadipate/L-glutamate 6-kinase: YN1551_0812.
(3) LysW-L-glutamyl 5-phosphate <=> LysW-L-glutamate 5-semialdehyde. LysW-L-glutamyl 5-phosphate + NADPH + H+ <=> LysW-L-glutamate 5-semialdehyde + NADP+ + Orthophosphate (R10931, EC 1.2.1.106). Catalysed by [amino group carrier protein]-6-phospho-L-2-aminoadipate/5-phospho-L-glutamate reductase: YN1551_0811.
(4) LysW-L-glutamate 5-semialdehyde <=> LysW-L-ornithine. LysW-L-glutamate 5-semialdehyde + L-Glutamate <=> LysW-L-ornithine + 2-Oxoglutarate (R10932, EC 2.6.1.-). Catalysed by [amino-group carrier protein]-gamma-(L-lysyl/L-ornithyl)-L-glutamate aminotransferase: YN1551_0816.
(5) LysW-L-ornithine <=> L-Ornithine. LysW-L-ornithine + H2O <=> L-Ornithine + alpha-Aminoadipate carrier protein LysW (R10933, EC 3.5.1.132). Catalysed by [amino group carrier protein]-lysine/ornithine hydrolase: YN1551_0817.

## Molybdenum cofactor biosynthesis, GTP => molybdenum cofactor (module M00880, complete in this genome)
(1) GTP <=> (8S)-3',8-Cyclo-7,8-dihydroguanosine 5'-triphosphate. GTP + S-Adenosyl-L-methionine + Reduced acceptor <=> (8S)-3',8-Cyclo-7,8-dihydroguanosine 5'-triphosphate + 5'-Deoxyadenosine + L-Methionine + Acceptor (R09394, EC 4.1.99.22). Catalysed by GTP 3',8-cyclase: YN1551_1068.
(2) (8S)-3',8-Cyclo-7,8-dihydroguanosine 5'-triphosphate <=> Precursor Z. (8S)-3',8-Cyclo-7,8-dihydroguanosine 5'-triphosphate + H2O <=> Precursor Z + Diphosphate (R11372, EC 4.6.1.17). Catalysed by cyclic pyranopterin monophosphate synthase: YN1551_1475.
(3) Precursor Z <=> Molybdopterin. Precursor Z + 2 Thiocarboxy-[sulfur-carrier protein] <=> Molybdopterin + 2 Sulfur-carrier protein (R09395, EC 2.8.1.12). Catalysed by MoaE-MoaD fusion protein: YN1551_2792.
(4) Molybdopterin <=> Adenylated molybdopterin. ATP + Molybdopterin <=> Diphosphate + Adenylated molybdopterin (R09726, EC 2.7.7.75). Catalysed by molybdopterin adenylyltransferase: YN1551_0693.
(5) Adenylated molybdopterin <=> Molybdoenzyme molybdenum cofactor. Adenylated molybdopterin + Molybdate <=> Molybdoenzyme molybdenum cofactor + AMP + H2O (R09735, EC 2.10.1.1). Catalysed by molybdopterin molybdotransferase: YN1551_1370.

## UDP-GalNAc biosynthesis, Fru-6P => UDP-GalNAc (module M01002, complete in this genome)
(1) D-Fructose 6-phosphate <=> D-Glucosamine 6-phosphate. L-Glutamine + D-Fructose 6-phosphate <=> L-Glutamate + D-Glucosamine 6-phosphate (R00768, EC 2.6.1.16). Catalysed by glutamine---fructose-6-phosphate transaminase (isomerizing): YN1551_1086, YN1551_2566.
(2) D-Glucosamine 6-phosphate <=> D-Galactosamine 6-phosphate (R12220, EC 5.1.3.42). Catalysed by D-glucosamine-6-phosphate 4-epimerase: YN1551_0092.
(3) D-Galactosamine 6-phosphate <=> alpha-D-Galactosamine 1-phosphate (R12221, EC 5.4.2.13). Catalysed by phosphogalactosamine/phosphoglucosamine mutase: YN1551_0869.
(4) alpha-D-Galactosamine 1-phosphate <=> N-Acetyl-alpha-D-galactosamine 1-phosphate. Acetyl-CoA + alpha-D-Galactosamine 1-phosphate <=> CoA + N-Acetyl-alpha-D-galactosamine 1-phosphate (R12242, EC 2.3.1.276). Catalysed by UDP-N-acetylglucosamine diphosphorylase / glucose-1-phosphate thymidylyltransferase / UDP-N-acetylgalactosamine diphosphorylase / glucosamine-1-phosphate N-acetyltransferase / galactosamine-1-phosphate N-acetyltransferase: YN1551_1451.
(5) N-Acetyl-alpha-D-galactosamine 1-phosphate <=> UDP-N-acetyl-D-galactosamine. UTP + N-Acetyl-alpha-D-galactosamine 1-phosphate <=> Diphosphate + UDP-N-acetyl-D-galactosamine (R10183, EC 2.7.7.83). Catalysed by UDP-N-acetylglucosamine diphosphorylase / glucose-1-phosphate thymidylyltransferase / UDP-N-acetylgalactosamine diphosphorylase / glucosamine-1-phosphate N-acetyltransferase / galactosamine-1-phosphate N-acetyltransferase: YN1551_1451.

## Adenine ribonucleotide biosynthesis, IMP => ADP,ATP (module M00049, complete in this genome)
(1) IMP <=> N6-(1,2-Dicarboxyethyl)-AMP. GTP + IMP + L-Aspartate <=> GDP + Orthophosphate + N6-(1,2-Dicarboxyethyl)-AMP (R01135, EC 6.3.4.4). Catalysed by adenylosuccinate synthase: YN1551_0948.
(2) N6-(1,2-Dicarboxyethyl)-AMP <=> AMP. N6-(1,2-Dicarboxyethyl)-AMP <=> Fumarate + AMP (R01083, EC 4.3.2.2). Catalysed by adenylosuccinate lyase: YN1551_0945.
(3) AMP <=> ADP. ATP + AMP <=> 2 ADP (R00127, EC 2.7.4.3). Catalysed by adenylate kinase: YN1551_1404; adenylate kinase: YN1551_1167.
(4) ADP <=> ATP. ATP + NDP <=> ADP + Nucleoside triphosphate (R00331, EC 2.7.4.6). Catalysed by nucleoside-diphosphate kinase: YN1551_0936.

## Glycine cleavage system (module M00621, complete in this genome)
(1) Glycine + Lipoylprotein <=> [Protein]-S8-aminomethyldihydrolipoyllysine + CO2 (R03425, EC 1.4.4.2). Catalysed by glycine cleavage system P protein (glycine dehydrogenase) subunit 1: YN1551_1560; glycine cleavage system P protein (glycine dehydrogenase) subunit 2: YN1551_1559.
(2) [Protein]-S8-aminomethyldihydrolipoyllysine + Tetrahydrofolate <=> Dihydrolipoylprotein + 5,10-Methylenetetrahydrofolate + Ammonia (R04125, EC 2.1.2.10). Catalysed by glycine cleavage system T protein (aminomethyltransferase): YN1551_1561.
(3) Dihydrolipoylprotein <=> Lipoylprotein. Dihydrolipoylprotein + NAD+ <=> Lipoylprotein + NADH + H+ (R03815, EC 1.8.1.4). Catalysed by dihydrolipoyl dehydrogenase: YN1551_1757, YN1551_2049, YN1551_3112.
(4) From the substrate of step 2: Glycine + Tetrahydrofolate <=> Ammonia + 5,10-Methylenetetrahydrofolate. Glycine + Tetrahydrofolate + NAD+ <=> 5,10-Methylenetetrahydrofolate + Ammonia + CO2 + NADH + H+ (R01221, EC 1.4.1.27). Catalysed by glycine cleavage system P protein (glycine dehydrogenase) subunit 1: YN1551_1560; glycine cleavage system P protein (glycine dehydrogenase) subunit 2: YN1551_1559; dihydrolipoyl dehydrogenase: YN1551_1757, YN1551_2049, YN1551_3112; glycine cleavage system T protein (aminomethyltransferase): YN1551_1561; glycine cleavage system H protein: YN1551_1562, YN1551_1697, YN1551_1740.

## Leucine biosynthesis, 2-oxoisovalerate => 2-oxoisocaproate (module M00432, complete in this genome)
(1) 3-Methyl-2-oxobutanoic acid + Acetyl-CoA <=> alpha-Isopropylmalate. alpha-Isopropylmalate + CoA <=> Acetyl-CoA + 3-Methyl-2-oxobutanoic acid + H2O (R01213, EC 2.3.3.13). Catalysed by 2-isopropylmalate synthase: YN1551_0795, YN1551_1618, YN1551_2807.
(2) alpha-Isopropylmalate => (2R,3S)-3-Isopropylmalate. alpha-Isopropylmalate <=> 2-Isopropylmaleate + H2O (R03968, EC 4.2.1.33). Catalysed by 3-isopropylmalate/(R)-2-methylmalate dehydratase large subunit: YN1551_2867; 3-isopropylmalate/(R)-2-methylmalate dehydratase small subunit: YN1551_2866. Then: (2R,3S)-3-Isopropylmalate <=> 2-Isopropylmaleate + H2O (R04001, EC 4.2.1.33). Catalysed by 3-isopropylmalate/(R)-2-methylmalate dehydratase large subunit: YN1551_2867; 3-isopropylmalate/(R)-2-methylmalate dehydratase small subunit: YN1551_2866.
(3) (2R,3S)-3-Isopropylmalate <=> 4-Methyl-2-oxopentanoate. (2R,3S)-3-Isopropylmalate + NAD+ <=> (2S)-2-Isopropyl-3-oxosuccinate + NADH + H+ (R04426, EC 1.1.1.85). Catalysed by 3-isopropylmalate dehydrogenase: YN1551_1431. Then: 4-Methyl-2-oxopentanoate + CO2 <=> (2S)-2-Isopropyl-3-oxosuccinate (R01652). Non-enzymatic.

## dTDP-L-Rha biosynthesis, Glc-1P => dTDP-L-Rha (module M00793, complete in this genome)
(1) D-Glucose 1-phosphate <=> dTDP-glucose. dTTP + D-Glucose 1-phosphate <=> Diphosphate + dTDP-glucose (R02328, EC 2.7.7.24). Catalysed by glucose-1-phosphate thymidylyltransferase: YN1551_1085, YN1551_2294, YN1551_2445; UDP-N-acetylglucosamine diphosphorylase / glucose-1-phosphate thymidylyltransferase / UDP-N-acetylgalactosamine diphosphorylase / glucosamine-1-phosphate N-acetyltransferase / galactosamine-1-phosphate N-acetyltransferase: YN1551_1451.
(2) dTDP-glucose <=> dTDP-4-oxo-6-deoxy-D-glucose. dTDP-glucose <=> dTDP-4-oxo-6-deoxy-D-glucose + H2O (R06513, EC 4.2.1.46). Catalysed by dTDP-glucose 4,6-dehydratase: YN1551_2293, YN1551_2446.
(3) dTDP-4-oxo-6-deoxy-D-glucose <=> dTDP-4-dehydro-beta-L-rhamnose (R06514, EC 5.1.3.13). Catalysed by dTDP-4-dehydrorhamnose 3,5-epimerase: YN1551_2443.
(4) dTDP-4-dehydro-beta-L-rhamnose <=> dTDP-L-rhamnose. dTDP-L-rhamnose + NADP+ <=> dTDP-4-dehydro-beta-L-rhamnose + NADPH + H+ (R02777, EC 1.1.1.133). Catalysed by dTDP-4-dehydrorhamnose reductase: YN1551_2295, YN1551_3147.

## UDP-GlcNAc biosynthesis, prokaryotes, Fru-6P => UDP-GlcNAc (module M00909, complete in this genome)
(1) D-Fructose 6-phosphate <=> D-Glucosamine 6-phosphate. Reaction R00768 (YN1551_1086, YN1551_2566), as in step 1 of module M01002.
(2) D-Glucosamine 6-phosphate <=> alpha-D-Glucosamine 1-phosphate. alpha-D-Glucosamine 1-phosphate <=> D-Glucosamine 6-phosphate (R02060, EC 5.4.2.10). Catalysed by phosphogalactosamine/phosphoglucosamine mutase: YN1551_0869.
(3) alpha-D-Glucosamine 1-phosphate <=> N-Acetyl-alpha-D-glucosamine 1-phosphate. Acetyl-CoA + alpha-D-Glucosamine 1-phosphate <=> CoA + N-Acetyl-alpha-D-glucosamine 1-phosphate (R05332, EC 2.3.1.157). Catalysed by UDP-N-acetylglucosamine diphosphorylase / glucose-1-phosphate thymidylyltransferase / UDP-N-acetylgalactosamine diphosphorylase / glucosamine-1-phosphate N-acetyltransferase / galactosamine-1-phosphate N-acetyltransferase: YN1551_1451.
